EMBL GEMs Arcobacter butzleri RM4018: Aromatic Compound degradation
Organism: Arcobacter butzleri RM4018
4 reactions and 1 gene.
The model file names no subsystems; reactions are grouped by the subsystem or pathway that their identifiers have in BiGG, VMH, KEGG or MetaCyc, so a group may be only a fragment of its pathway.

- ATP + CoA + 4 H+ + Benzoate → AMP + Diphosphate + Benzoyl-CoA in the cytosol. Benzoate CoA ligase (EC 6.2.1.25), encoded by ABU_RS09610.
- CoA + 4 H+ + O-Succinylbenzoyl-CoA ⇌ Succinyl-CoA + Benzoyl-CoA in the cytosol. Benzoylsuccinyl-CoA thiolase, no gene assigned.
- 4-Hydroxybenzoate + Succinyl-CoA ⇌ Succinate + 4 hydroxybenoyl CoA in the cytosol. Succinyl:4-hydroxybenzoate CoA transferase, no gene assigned.
- 4-Hydroxybenzoate + ATP + CoA → AMP + Diphosphate + 4 hydroxybenoyl CoA in the cytosol. 4-hydroxybenzoate--coenzyme A ligase (EC 6.2.1.27), encoded by ABU_RS09610.